One subsystem of Generic genome-scale metabolic model of Homo sapiens (QuantitativeBiology/ai-hackathon-humangem), a genome-scale metabolic model of Homo sapiens: 103 reactions and 108 genes.

reaction | equation | compartment | EC | gene rule | PMID
Phosphatidate Cytidylyltransferase | CTP + H+ + phosphatidate-LD-PI pool -> CDP-diacylglycerol-LD-PI pool + PPi | mitochondria | 2.7.7.41 | CDS2 or CDS1 | -
Diacylglycerol Phosphate Kinase (Homo Sapiens) | 1,2-diacylglycerol-LD-TAG pool + ATP <-> ADP + H+ + phosphatidate-LD-TAG pool | nucleus | 2.7.1.107 | DGKZ or DGKI | -
ATP:glycerol 3-phosphotransferase | ATP + glycerol -> ADP + H+ + sn-glycerol-3-phosphate | mitochondria | 2.7.1.30 | GK5 or GK2 or GK or GK3 | 6316940
acyl-CoA:sn-glycerol-3-phosphate 1-O-acyltransferase | sn-glycerol-3-phosphate + acyl-CoA pool -> CoA + 1-acylglycerol-3P pool | mitochondria | 2.3.1.15 | GPAM or GPAT3 or GPAT4 or GPAT2 | 12573444, 17170135, 17389595
acyl-CoA:1-acyl-sn-glycerol-3-phosphate 2-O-acyltransferase | 1-acylglycerol-3P pool + acyl-CoA pool -> CoA + phosphatidate-CL pool | mitochondria | 2.3.1.51 | ABHD5 or AGPAT4 or MBOAT2 or AGPAT5 or AGPAT3 or AGPAT2 or MBOAT1 or LCLAT1 or AGPAT1 | 16620771
phosphatidate cytidylyltransferase (CTP) | CTP + H+ + phosphatidate-CL pool -> CDP-diacylglycerol-CL pool + PPi | mitochondria | 2.7.7.41 | CDS2 or CDS1 | 1330695, 9115637
phosphatidylglycerophosphate synthase (CDP-diacylglycerol-CL pool) | CDP-diacylglycerol-CL pool + sn-glycerol-3-phosphate -> CMP + H+ + PGP-CL pool | mitochondria | 2.7.8.5 | PGS1 | 10799718, 12531542, 566612
phosphatidylglycerophosphatase (PGP-CL pool) | H2O + PGP-CL pool -> PG-CL pool + Pi | mitochondria | 3.1.3.27 | - | 10799718, 12531542, 566612
CDP-diacylglycerol:phosphatidylglycerol 3-phosphatidyltransferase | CDP-diacylglycerol-CL pool + PG-CL pool -> CL pool + CMP + H+ | mitochondria | 2.7.8.- | CRLS1 | 10799718, 12531542, 1550861, 566612, 7833797
sn-Glycerol-3-phosphate:NAD+ 2-oxidoreductase | DHAP + H+ + NADH -> NAD+ + sn-glycerol-3-phosphate | peroxisome | 1.1.1.8 | GPD1L or GPD1 | 17045662, 7772607
CDPglycerol phosphoglycerohydrolase | CDP-glycerol + H2O <-> CMP + 2 H+ + sn-glycerol-3-phosphate | cytosol | 3.6.1.16 | ADPRM | -
sn-glycerol-3-phosphate:ubiquinone oxidoreductase | sn-glycerol-3-phosphate [cytosol] + ubiquinone [mitochondria] -> DHAP [cytosol] + ubiquinol [mitochondria] | several | 1.1.5.3 | GPD2 | 11955283, 2115809, 2923620, 3338458, 340460, 8401296, 8549872, 8579375, 9171333, 9244403, 9559543
Alkaline Phosphatase | DHAP + H2O -> glycerone + Pi | cytosol | 3.1.3.1 | ALPL or ALPP or ALPG or ALPI | 3042787
sn-Glycerol-3-phosphate:NAD+ 2-oxidoreductase | DHAP + H+ + NADH -> NAD+ + sn-glycerol-3-phosphate | cytosol | 1.1.1.8 | GPD1L or GPD1 | 16460752, 17045662, 7772607
Phosphatidyl-CMP: Glycerophosphate Phosphatidyltransferase | CDP-diacylglycerol-CL pool + sn-glycerol-3-phosphate -> CMP + H+ + PGP-CL pool | cytosol | 2.7.8.11 | - | 10799718
Phosphatidylglycerol Phosphate Phosphatase (Homo Sapiens) | H2O + PGP-CL pool -> PG-CL pool + Pi | cytosol | 3.1.3.27 | PTPMT1 | 10799718
Cardiolipin Synthase (Homo Sapiens) | CDP-diacylglycerol-CL pool + PG-CL pool -> CL pool + CMP + H+ | cytosol | 2.3.1.21 | - | 10799718
acyl-CoA:1-acyl-sn-glycerol-3-phosphate 2-O-acyltransferase | 1-acylglycerol-3P pool + acyl-CoA pool -> CoA + phosphatidate-LD-PC pool | cytosol | 2.3.1.51 | ABHD5 or AGPAT4 or MBOAT2 or AGPAT5 or AGPAT3 or AGPAT2 or MBOAT1 or LCLAT1 or AGPAT1 | 16620771
1,2-diacyl-sn-glycerol 3-phosphate phosphohydrolase | H2O + phosphatidate-LD-PC pool -> 1,2-diacylglycerol-LD-PC pool + Pi | cytosol | 3.1.3.4 | PLPP1 or LPIN2 or PLPPR2 or PLPPR4 or PLPPR3 or LPIN3 or LPIN1 or PLPP2 or PLPP5 or PLPP3 or PLPP4 | 8403799, 9370313
diacylglycerol cholinephosphotransferase (1,2-diacylglycerol-LD-PC pool) | 1,2-diacylglycerol-LD-PC pool + CDP-choline -> CMP + H+ + PC-LD pool | cytosol | 2.7.8.2 | CHPT1 or CEPT1 | 3029085, 6295501
phosphatidylserine synthase (PC-LD pool) | PC-LD pool + serine -> choline + PS-LD pool | cytosol | 2.7.8.29 | PTDSS1 | 10718344, 10600531
ATP:choline phosphotransferase | ATP + choline -> ADP + H+ + phosphocholine | cytosol | 2.7.1.32 | CHKB or CHKA | 11964179, 1618328, 199433, 9370318
CTP:choline-phosphate cytidylyltransferase | CTP + H+ + phosphocholine -> CDP-choline + PPi | cytosol | 2.7.7.15 | PCYT1B or PCYT1A | 10480912, 2557076, 8385107, 9593753
diacylglycerol cholinephosphotransferase (1,2-diacylglycerol-bile-PC pool) | 1,2-diacylglycerol-bile-PC pool + CDP-choline -> bile-PC pool + CMP + H+ | cytosol | 2.7.8.2 | CHPT1 or CEPT1 | 3029085, 6295501
Phosphocholine phosphohydrolase | H2O + phosphocholine -> choline + Pi | cytosol | 3.1.3.75 | PHOSPHO1 | -
Acetyl-CoA:choline O-acetyltransferase | acetyl-CoA + choline -> acetylcholine + CoA | cytosol | 2.3.1.6 | CHAT | -
Acetylcholine aectylhydrolase | acetylcholine + H2O -> acetate + choline + H+ | cytosol | 3.1.1.7, 3.1.1.8 | ACHE or BCHE | -
Phsophatidyl-L-serine carboxy-lyase | H+ + PS-LD pool -> CO2 + PE-LD pool | cytosol | 4.1.1.65 | PISD | -
L-1-phosphatidylethanolamine:L-serine phosphatidyltransferase | PE-LD pool + serine -> ethanolamine + PS-LD pool | cytosol | 2.7.8.29 | PTDSS2 | 15052332
ethanolamine ammonia-lyase (acetaldehyde-forming) | ethanolamine -> acetaldehyde + H+ + NH3 | cytosol | 4.3.1.7 | - | -
ATP:ethanolamine O-phosphotransferase | ATP + ethanolamine -> ADP + ethanolamine-phosphate + H+ | cytosol | 2.7.1.82 | CHKB or CHKA or ETNK1 or ETNK2 | 216713, 9370318
Phosphoethanolamine phosphohydrolase | ethanolamine-phosphate + H2O -> ethanolamine + Pi | cytosol | 3.1.3.75 | PHOSPHO1 | 14983068
CTP:ethanolamine-phosphate cytidylyltransferase | CTP + ethanolamine-phosphate + H+ -> CDP-ethanolamine + PPi | cytosol | 2.7.7.14 | PCYT2 | 8385107
CDPethanolamine:1,2-diacylglycerol ethanolaminephosphotransferase | 1,2-diacylglycerol-LD-PE pool + CDP-ethanolamine -> CMP + H+ + PE-LD pool | cytosol | 2.7.8.1 | CEPT1 or SELENOI | 17132865
phosphatidylethanolamine phosphatidohydrolase | H2O + PE-LD pool -> ethanolamine + H+ + phosphatidate-LD-PE pool | cytosol | 3.1.4.4 | PLD1 or PLD2 | 1869526
1,2-diacyl-sn-glycerol 3-phosphate phosphohydrolase | H2O + phosphatidate-LD-PE pool -> 1,2-diacylglycerol-LD-PE pool + Pi | cytosol | 3.1.3.4 | PLPP1 or LPIN2 or PLPPR2 or PLPPR4 or PLPPR3 or LPIN3 or LPIN1 or PLPP2 or PLPP5 or PLPP3 or PLPP4 | 8403799, 9370313
phosphatidylethanolamine 2-acylhydrolase | H2O + PE-LD pool -> 1-acyl-PE pool + H+ + fatty acid pool | cytosol | 3.1.1.4 | PLA2G10 or PLA2G3 or PLA2G4C or PLA2G4A or PLA2G2D or PLA2G12A or PLA2G5 or PLA2G2F or PLA2G4D or PLB1 or PLA2G4F or PLA2G1B or PLAAT3 or PLA2G6 or PLA2G4E or PLA2G2A or PLA2G2E or PLA2G4B | -
Acyl-CoA:1-acyl-sn-glycero-3-phosphoethanolamine O-acyltransferase | 1-acyl-PE pool + acyl-CoA pool -> CoA + PE-LD pool | cytosol | 2.3.1.23 | LPCAT2 or LPCAT3 or LPGAT1 or LPCAT1 or LPCAT4 | -
S-adenosyl-L-methionine:phosphatidylethanolamine N-methyltransferase | PE-LD pool + SAM -> H+ + PE-NME-LD pool + SAH | cytosol | 2.1.1.17 | PEMT | -
S-adenosyl-L-methionine:phosphatidyl-N-methylethanolamine N-methyltransferase | PE-NME-LD pool + SAM -> H+ + PPE-NME2-LD pool + SAH | cytosol | 2.1.1.17 | PEMT | 12431977
S-adenosyl-L-methionine:phosphatidyl-N-dimethylethanolamine N-methyltransferase | PPE-NME2-LD pool + SAM -> H+ + PC-LD pool + SAH | cytosol | 2.1.1.17 | PEMT | 12431977
phosphatidylcholine phosphatidohydrolase | H2O + PC-LD pool -> choline + H+ + phosphatidate-LD-PC pool | cytosol | 3.1.4.4 | PLD1 or PLD2 or PLD6 | 10425394, 10818442, 1869526
phosphatidylcholine 2-acylhydrolase | H2O + PC-LD pool -> 2-lysolecithin pool + H+ + fatty acid pool | cytosol | 3.1.1.4 | PLA2G10 or PLA2G3 or PLA2G4C or PLA2G4A or PLA2G2D or PLA2G12A or PLA2G5 or PLA2G2F or PLA2G4D or PLB1 or PLA2G4F or PLA2G1B or PLAAT3 or PLA2G6 or PLA2G4E or PLA2G2A or PLA2G2E or PLA2G4B | 11275266, 14744027, 7356635
Acyl-CoA:1-acyl-sn-glycero-3-phosphocholine O-acyltransferase | 2-lysolecithin pool + acyl-CoA pool -> CoA + PC-LD pool | cytosol | 2.3.1.23 | LPCAT2 or LPCAT3 or LPCAT1 or LPCAT4 | -
Phosphatidylcholine:sterol O-acyltransferase | cholesterol + PC-LD pool -> 2-lysolecithin pool + cholesterol-ester pool | cytosol | 2.3.1.43 | LCAT | 4335615, 4340992, 9829992
1-Acyl-sn-glycero-3-phosphocholine acylhydrolase | 2-lysolecithin pool + H2O -> H+ + sn-glycerol-3-PC + fatty acid pool | cytosol | 3.1.1.5 | LYPLA2 or PNPLA6 or PLA2G15 or PLA2G4A or LYPLA1 or PNPLA7 or PNPLA8 or PLB1 or ASPG or CLCF1 | -
sn-Glycero-3-phosphocholine glycerophosphohydrolase | H2O + sn-glycerol-3-PC -> choline + H+ + sn-glycerol-3-phosphate | cytosol | 3.1.4.2 | GPCPD1 | -
sn-Glycero-3-phosphocholine cholinephosphohydrolase | H2O + sn-glycerol-3-PC -> glycerol + H+ + phosphocholine | cytosol | 3.1.4.38 | ENPP6 | -
ATP:glycerol 3-phosphotransferase | ATP + glycerol -> ADP + H+ + sn-glycerol-3-phosphate | cytosol | 2.7.1.30 | GK5 or GK2 or GK or GK3 | 15845384, 6316940
Glycerophosphocholine Phosphodiesterase | H2O + sn-glycerol-3-PC -> choline + H+ + Glycerol 2-Phosphate | cytosol | 3.1.4.2 | GPCPD1 | 182119, 3829393
alkyl-glycerone-3-phosphate reduction | alkyl-glycerone-3-phosphate + 2 H+ + NADPH + fatty acid pool -> 2-acyl-1-alkyl-sn-glycero-3-phosphate + H2O + NADP+ | cytosol | - | - | -
1-Acyl-sn-glycero-3-phosphoethanolamine aldehydohydrolase | 1-acyl-PE pool + H2O -> H+ + sn-glycerol-3-PE + fatty acid pool | cytosol | 3.1.1.5 | LYPLA2 or PNPLA6 or PLA2G15 or PLA2G4A or LYPLA1 or PNPLA7 or PNPLA8 or PLB1 or ASPG or CLCF1 | -
sn-Glycero-3-phosphoethanolamine glycerophosphohydrolase | H2O + sn-glycerol-3-PE -> ethanolamine + H+ + sn-glycerol-3-phosphate | cytosol | 3.1.4.2 | GPCPD1 | -
CDPethanolamine:1,2-diacylglycerol ethanolaminephosphotransferase | 1,2-diacylglycerol-LD-PS pool + CDP-ethanolamine -> CMP + H+ + PE-PS-LD pool | cytosol | 2.7.8.1 | CEPT1 or SELENOI | 17132865
Phsophatidyl-L-serine carboxy-lyase | CO2 + PE-PS-LD pool -> H+ + PS-LD pool | cytosol | 4.1.1.65 | PISD | 15052332, 6859873, 9211308
phospholipase D (PS-LD pool) | H2O + PS-LD pool -> H+ + phosphatidate-LD-PS pool + serine | cytosol | 3.1.4.4 | PLD1 or PLD2 | 11182251
1,2-diacyl-sn-glycerol 3-phosphate phosphohydrolase | H2O + phosphatidate-LD-PS pool -> 1,2-diacylglycerol-LD-PS pool + Pi | cytosol | 3.1.3.4 | PLPP1 or LPIN2 or PLPPR2 or PLPPR4 or PLPPR3 or LPIN3 or LPIN1 or PLPP2 or PLPP5 or PLPP3 or PLPP4 | 8403799, 9370313
S-Adenosyl-L-methionine:ethanolamine-phosphate N-methyltransferase | ethanolamine-phosphate + SAM -> H+ + N-methylethanolamine-phosphate + SAH | cytosol | 2.1.1.103 | CYP27A1 | 2403362
S-Adenosyl-L-methionine:methylethanolamine phosphate N-methyltransferase | N-methylethanolamine-phosphate + SAM -> 2 H+ + phosphodimethylethanolamine + SAH | cytosol | 2.1.1.103 | - | 2403362
S-Adenosyl-L-methionine:phosphodimethylethanolamine N-methyltransferase | phosphodimethylethanolamine + SAM -> phosphocholine + SAH | cytosol | 2.1.1.103 | - | 2403362
acyl-CoA:1-acyl-sn-glycerol-3-phosphate 2-O-acyltransferase | 1-acylglycerol-3P pool + acyl-CoA pool -> CoA + phosphatidate-LD-PE pool | cytosol | 2.3.1.51 | ABHD5 or AGPAT4 or MBOAT2 or AGPAT5 or AGPAT3 or AGPAT2 or MBOAT1 or LCLAT1 or AGPAT1 | 16620771
acyl-CoA:1-acyl-sn-glycerol-3-phosphate 2-O-acyltransferase | 1-acylglycerol-3P pool + acyl-CoA pool -> CoA + phosphatidate-LD-PS pool | cytosol | 2.3.1.51 | ABHD5 or AGPAT4 or MBOAT2 or AGPAT5 or AGPAT3 or AGPAT2 or MBOAT1 or LCLAT1 or AGPAT1 | 16620771
acyl-CoA:1-acyl-sn-glycerol-3-phosphate 2-O-acyltransferase | 1-acylglycerol-3P pool + acyl-CoA pool -> CoA + phosphatidate-LD-PI pool | cytosol | 2.3.1.51 | ABHD5 or AGPAT4 or MBOAT2 or AGPAT5 or AGPAT3 or AGPAT2 or MBOAT1 or LCLAT1 or AGPAT1 | 16620771
Phosphatidate Cytidylyltransferase | CTP + H+ + phosphatidate-LD-PI pool -> CDP-diacylglycerol-LD-PI pool + PPi | cytosol | 2.7.7.41 | CDS2 or CDS1 | 1330695, 9370329
CDP-diacylglycerol:myo-inositol 3-phosphatidyltransferase | CDP-diacylglycerol-LD-PI pool + inositol -> CMP + H+ + PI pool | cytosol | 2.7.8.11 | CDIPT | 9370331
1,2-diacyl-sn-glycerol 3-phosphate phosphohydrolase | H2O + phosphatidate-LD-PI pool -> 1,2-diacylglycerol-LD-PI pool + Pi | cytosol | 3.1.3.4 | PLPP1 or LPIN2 or PLPPR2 or PLPPR4 or PLPPR3 or LPIN3 or LPIN1 or PLPP2 or PLPP5 or PLPP3 or PLPP4 | 8403799, 9370313
acyl-CoA:1-acyl-sn-glycerol-3-phosphate 2-O-acyltransferase | 1-acylglycerol-3P pool + acyl-CoA pool -> CoA + phosphatidate-LD-SM pool | cytosol | 2.3.1.51 | ABHD5 or AGPAT4 or MBOAT2 or AGPAT5 or AGPAT3 or AGPAT2 or MBOAT1 or LCLAT1 or AGPAT1 | 16620771
1,2-diacyl-sn-glycerol 3-phosphate phosphohydrolase | H2O + phosphatidate-LD-SM pool -> 1,2-diacylglycerol-LD-SM pool + Pi | cytosol | 3.1.3.4 | PLPP1 or LPIN2 or PLPPR2 or PLPPR4 or PLPPR3 or LPIN3 or LPIN1 or PLPP2 or PLPP5 or PLPP3 or PLPP4 | 8403799, 9370313
acyl-CoA:1-acyl-sn-glycerol-3-phosphate 2-O-acyltransferase | 1-acylglycerol-3P-bile-PC pool + acyl-CoA-bile-PC pool -> CoA + phosphatidate-bile-PC pool | cytosol | 2.3.1.51 | ABHD5 or AGPAT4 or MBOAT2 or AGPAT5 or AGPAT3 or AGPAT2 or MBOAT1 or LCLAT1 or AGPAT1 | 16620771
1,2-diacyl-sn-glycerol 3-phosphate phosphohydrolase | H2O + phosphatidate-bile-PC pool -> 1,2-diacylglycerol-bile-PC pool + Pi | cytosol | 3.1.3.4 | PLPP1 or LPIN2 or PLPPR2 or PLPPR4 or PLPPR3 or LPIN3 or LPIN1 or PLPP2 or PLPP5 or PLPP3 or PLPP4 | 15258914, 17463059
CDP-diacylglycerol:myo-inositol 3-phosphatidyltransferase | CDP-diacylglycerol-LD-PI pool + inositol -> CMP + H+ + PI pool | endoplasmic reticulum | 2.7.8.11 | CDIPT | 9370331
Phosphatidylethanolamine N-Methyltransferase | PE-LD pool + 3 SAM -> 3 H+ + PC-LD pool + 3 SAH | endoplasmic reticulum | 2.1.1.17 | PEMT | 9989271
phosphatidylcholine phosphatidohydrolase | H2O + PC-LD pool -> choline + H+ + phosphatidate-LD-PC pool | endoplasmic reticulum | 3.1.4.4 | PLD1 or PLD2 | -
Phosphatidylserine Decarboxylase | H+ + PS-LD pool -> CO2 + PE-LD pool | mitochondria | 4.1.1.65 | PISD | 15052331, 9370338
Phosphatidylethanolamine N-Methyltransferase | PE-LD pool + 3 SAM -> 3 H+ + PC-LD pool + 3 SAH | mitochondria | 2.1.1.17 | PEMT | 9989271
Choline Phosphatase | H2O + PC-LD pool -> choline + H+ + phosphatidate-LD-PC pool | mitochondria | 3.1.4.4 | PLD1 | 11481335, 8530346
Phosphatidylethanolamine N-Methyltransferase | SAM + Phosphatidyl-N-Methylethanolamine -> 2 H+ + SAH + Phosphatidyl-N-Dimethylethanolamine | mitochondria | 2.1.1.17 | PEMT | 12431977
Phosphatidylethanolamine N-Methyltransferase | SAM + Phosphatidyl-N-Dimethylethanolamine -> PC-LD pool + SAH | mitochondria | 2.1.1.17 | PEMT | 12431977
Phosphatidylethanolamine N-Methyltransferase | SAM + Phosphatidyl-N-Methylethanolamine -> 2 H+ + SAH + Phosphatidyl-N-Dimethylethanolamine | endoplasmic reticulum | 2.1.1.17 | PEMT | 12431977
Phosphatidylethanolamine N-Methyltransferase | SAM + Phosphatidyl-N-Dimethylethanolamine -> PC-LD pool + SAH | endoplasmic reticulum | 2.1.1.17 | PEMT | 12431977
Alcohol Dehydrogenase (NADP+) | H+ + NADPH + 1-Acylglycerone 3-Phosphate -> NADP+ + lysophosphatidic acid | cytosol | 1.1.1.2 | AKR1A1 | 7669785
Alcohol Dehydrogenase (NADP+) | alkyl-glycerone-3-phosphate + H+ + NADPH -> NADP+ + 1-Alkyl-Sn-Glycerol 3-Phosphate | cytosol | 1.1.1.2 | AKR1A1 | 3615425
1-Alkyl-Sn-Glycerol 3-Phosphate acetylation | acetyl-CoA + 1-Alkyl-Sn-Glycerol 3-Phosphate <-> CoA + 1-Alkyl-2-Acetyl-Sn-Glycerol 3-Phosphate | cytosol | - | - | -
Alkylacetylglycerophosphatase | H2O + 1-Alkyl-2-Acetyl-Sn-Glycerol 3-Phosphate <-> 1-alkyl-2-acetyl-sn-glycerol + Pi | cytosol | 3.1.3.59 | - | 8786821
Phospholipase D | H2O + PS-LD pool -> H+ + phosphatidate-LD-PS pool + serine | Golgi apparatus | 3.1.4.4 | PLD1 | 11182251
Phospholipase D | H2O + PS-LD pool -> H+ + phosphatidate-LD-PS pool + serine | endoplasmic reticulum | 3.1.4.4 | PLD1 | 11182251
aldo-keto reductase (1-acylglycerol-3P pool) | NADP+ + 1-acylglycerol-3P pool <-> acylglycerone-phosphate + H+ + NADPH | cytosol | 1.1.1.2 | AKR1A1 | 7669785
alkylglycerone phosphate synthase (acylglycerone-phosphate) | acylglycerone-phosphate + Hydroxy Alkyl Chain -> alkyl-glycerone-3-phosphate + H+ + fatty acid pool | peroxisome | 2.5.1.26 | AGPS | -
plasmanylethanolamine desaturase | 1-alkyl-2-acylglycerophosphoethanolamine + H+ + NADPH + O2 -> 2 H2O + NADP+ + O-1-alk-1-enyl-2-acyl-sn-glycero-3-phosphoethanolamine | cytosol | 1.14.19.77 | - | -
1-Alkyl-2-acetyl-sn-glycero-3-phosphocholine acetohydrolase | 2-acetyl-1-alkyl-sn-glycero-3-phosphocholine + H2O -> 1-organyl-2-lyso-sn-glycero-3-phosphocholine + acetate + H+ | extracellular | 3.1.1.47 | PLA2G7 | -
ATP:glycerone phosphotransferase | ATP + glycerone -> ADP + DHAP + H+ | extracellular | 2.7.1.29 | TKFC | -
Acetyl-CoA:choline O-acetyltransferase | acetylcholine + CoA <-> acetyl-CoA + choline | nucleus | 2.3.1.6 | CHAT | -
Acetylcholine aectylhydrolase | acetylcholine + H2O -> acetate + choline + H+ | extracellular | 3.1.1.7, 3.1.1.8 | ACHE or BCHE | -
1-Alkyl-2-acetyl-sn-glycero-3-phosphocholine acetohydrolase | 2-acetyl-1-alkyl-sn-glycero-3-phosphocholine + H2O -> 1-alkyl-2-lysoglycerol-3-phosphocholine + acetate + H+ | extracellular | 3.1.1.47 | PLA2G7 | -
1-radyl-2-acyl-sn-glycero-3-phosphocholine hydrolysis | 1-radyl-2-acyl-sn-glycero-3-phosphocholine + H2O -> 1-alkyl-2-lysoglycerol-3-phosphocholine + H+ + fatty acid pool | cytosol | - | - | -
unspecific monooxygenase (1-alkyl-2-lysoglycerol-3-phosphocholine) | 1-alkyl-2-lysoglycerol-3-phosphocholine + H2O -> choline + H+ + 1-Alkyl-Sn-Glycerol 3-Phosphate | cytosol | 1.14.14.1 | - | -
Acetyl-CoA:1-alkyl-sn-glycero-3-phosphocholine 2-O-acetyltransferase | 1-alkyl-2-lysoglycerol-3-phosphocholine + acetyl-CoA -> 2-acetyl-1-alkyl-sn-glycero-3-phosphocholine + CoA | cytosol | 2.3.1.67 | LPCAT2 or LPCAT1 or LPCAT4 | -
1-Alkyl-2-acetyl-sn-glycero-3-phosphocholine acetohydrolase | 2-acetyl-1-alkyl-sn-glycero-3-phosphocholine + H2O -> 1-organyl-2-lyso-sn-glycero-3-phosphocholine + acetate + H+ | cytosol | 3.1.1.47 | PAFAH1B1 or PAFAH1B3 or PAFAH2 or ASPG or PAFAH1B2 | -
Acetyl-CoA:1-alkyl-sn-glycero-3-phosphocholine 2-O-acetyltransferase | 1-organyl-2-lyso-sn-glycero-3-phosphocholine + acetyl-CoA -> 2-acetyl-1-alkyl-sn-glycero-3-phosphocholine + CoA | cytosol | 2.3.1.67 | LPCAT2 or LPCAT1 | -
1-Alkyl-2-acetyl-sn-glycero-3-phosphocholine acetohydrolase | 2-acetyl-1-alkyl-sn-glycero-3-phosphocholine + H2O -> 1-alkyl-2-lysoglycerol-3-phosphocholine + acetate + H+ | cytosol | 3.1.1.47 | PAFAH1B1 or PAFAH1B3 or PAFAH2 or ASPG or PAFAH1B2 | -
phosphatidylcholine phosphatidohydrolase | H2O + PC-LD pool -> choline + H+ + phosphatidate-LD-PC pool | Golgi apparatus | 3.1.4.4 | PLD1 or PLD2 | -
Secretion of VLDL | Very Low Density Lipoprotein [cytosol] -> Very Low Density Lipoprotein [extracellular] | several | - | - | 12624568
Secretion of Chylomicron | Chylomicron Lipoprotein [cytosol] -> Chylomicron Lipoprotein [extracellular] | several | - | - | 12624568

Genes: ALPL, ALPP, ALPG, ALPI, CDS2, CDS1, DGKZ, DGKI, GK5, GK2, GK, GK3, CHPT1, CEPT1, GPD1L, GPD1, GPD2, ADPRM, GPAM, GPAT3, GPAT4, GPAT2, ABHD5, AGPAT4, MBOAT2, AGPAT5, AGPAT3, AGPAT2, MBOAT1, LCLAT1, AGPAT1, PGS1, CRLS1, PLPP1, LPIN2, PLPPR2, PLPPR4, PLPPR3, LPIN3, LPIN1, PLPP2, PLPP5, PLPP3, PLPP4, CDIPT, SELENOI, PISD, PTDSS2, PTDSS1, PLD1, PLD2, PLD6, PLA2G10, PLA2G3, PLA2G4C, PLA2G4A, PLA2G2D, PLA2G12A, PLA2G5, PLA2G2F, PLA2G4D, PLB1, PLA2G4F, PLA2G1B, PLAAT3, PLA2G6, PLA2G4E, PLA2G2A, PLA2G2E, PLA2G4B, LPCAT2, LPCAT3, LPCAT1, LPCAT4, LYPLA2, PNPLA6, PLA2G15, LYPLA1, PNPLA7, PNPLA8, ASPG, CLCF1, LCAT, GPCPD1, CHKB, CHKA, PCYT1B, PCYT1A, CHAT, ACHE, BCHE, LPGAT1, ETNK1, ETNK2, PHOSPHO1, PCYT2, PEMT, PTPMT1, AKR1A1, CYP27A1, AGPS, PAFAH1B1, PAFAH1B3, PAFAH2, PAFAH1B2, PLA2G7, TKFC, ENPP6

Subsystem: Glycerophospholipid metabolism